A KEGG organism pathway
Organism: Geobacillus sp. JS12 (Prokaryotes > Bacteria > Bacilli > Geobacillus)
Projected from a reference pathway through KEGG orthologs, so not all of it need apply to this organism.

[Reaction sequence 1]
1) Palmitoyl-CoA => trans-Hexadec-2-enoyl-CoA. Palmitoyl-CoA + FAD <=> trans-Hexadec-2-enoyl-CoA + FADH2 (R01279, EC 1.3.8.7). Catalysed by acyl-CoA dehydrogenase: A0V43_02315, A0V43_03720, A0V43_11810.
2) trans-Hexadec-2-enoyl-CoA <=> (S)-3-Hydroxyhexadecanoyl-CoA. (S)-3-Hydroxyhexadecanoyl-CoA <=> trans-Hexadec-2-enoyl-CoA + H2O (R04738, EC 4.2.1.17). Catalysed by enoyl-CoA hydratase: A0V43_07845; enoyl-CoA hydratase: A0V43_11320.
3) (S)-3-Hydroxyhexadecanoyl-CoA <=> 3-Oxopalmitoyl-CoA. (S)-3-Hydroxyhexadecanoyl-CoA + NAD+ <=> 3-Oxopalmitoyl-CoA + NADH + H+ (R04737, EC 1.1.1.35). Catalysed by 3-hydroxyacyl-CoA dehydrogenase: A0V43_12930.
4) 3-Oxopalmitoyl-CoA <=> Tetradecanoyl-CoA + Acetyl-CoA. Tetradecanoyl-CoA + Acetyl-CoA <=> CoA + 3-Oxopalmitoyl-CoA (R03991, EC 2.3.1.16). Catalysed by acetyl-CoA acyltransferase: A0V43_03735, A0V43_12925.
5) Tetradecanoyl-CoA => trans-Tetradec-2-enoyl-CoA. Tetradecanoyl-CoA + FAD <=> trans-Tetradec-2-enoyl-CoA + FADH2 (R03990, EC 1.3.8.7). Catalysed by acyl-CoA dehydrogenase: A0V43_02315, A0V43_03720, A0V43_11810.
6) trans-Tetradec-2-enoyl-CoA <=> (S)-3-Hydroxytetradecanoyl-CoA. (S)-3-Hydroxytetradecanoyl-CoA <=> trans-Tetradec-2-enoyl-CoA + H2O (R04740, EC 4.2.1.17). Catalysed by enoyl-CoA hydratase: A0V43_07845; enoyl-CoA hydratase: A0V43_11320.
7) (S)-3-Hydroxytetradecanoyl-CoA <=> 3-Oxotetradecanoyl-CoA. (S)-3-Hydroxytetradecanoyl-CoA + NAD+ <=> 3-Oxotetradecanoyl-CoA + NADH (R04739, EC 1.1.1.35). Catalysed by 3-hydroxyacyl-CoA dehydrogenase: A0V43_12930.
8) 3-Oxotetradecanoyl-CoA <=> Lauroyl-CoA + Acetyl-CoA. Lauroyl-CoA + Acetyl-CoA <=> CoA + 3-Oxotetradecanoyl-CoA (R03858, EC 2.3.1.16). Catalysed by acetyl-CoA acyltransferase: A0V43_03735, A0V43_12925.
9) Lauroyl-CoA => 2-trans-Dodecenoyl-CoA. Lauroyl-CoA + FAD <=> 2-trans-Dodecenoyl-CoA + FADH2 (R03857, EC 1.3.8.7). Catalysed by acyl-CoA dehydrogenase: A0V43_02315, A0V43_03720, A0V43_11810.
10) 2-trans-Dodecenoyl-CoA <=> (S)-3-Hydroxydodecanoyl-CoA. (S)-3-Hydroxydodecanoyl-CoA <=> 2-trans-Dodecenoyl-CoA + H2O (R04170, EC 4.2.1.17). Catalysed by enoyl-CoA hydratase: A0V43_07845; enoyl-CoA hydratase: A0V43_11320.
11) (S)-3-Hydroxydodecanoyl-CoA <=> 3-Oxododecanoyl-CoA. (S)-3-Hydroxydodecanoyl-CoA + NAD+ <=> 3-Oxododecanoyl-CoA + NADH + H+ (R04741, EC 1.1.1.35). Catalysed by 3-hydroxyacyl-CoA dehydrogenase: A0V43_12930.
12) 3-Oxododecanoyl-CoA <=> Decanoyl-CoA + Acetyl-CoA. Decanoyl-CoA + Acetyl-CoA <=> CoA + 3-Oxododecanoyl-CoA (R04742, EC 2.3.1.16). Catalysed by acetyl-CoA acyltransferase: A0V43_03735, A0V43_12925.
13) Decanoyl-CoA => trans-Dec-2-enoyl-CoA. Decanoyl-CoA + FAD <=> trans-Dec-2-enoyl-CoA + FADH2 (R04754, EC 1.3.8.7). Catalysed by acyl-CoA dehydrogenase: A0V43_02315, A0V43_03720, A0V43_11810.
14) trans-Dec-2-enoyl-CoA <=> (S)-Hydroxydecanoyl-CoA. (S)-Hydroxydecanoyl-CoA <=> trans-Dec-2-enoyl-CoA + H2O (R04744, EC 4.2.1.17). Catalysed by enoyl-CoA hydratase: A0V43_07845; enoyl-CoA hydratase: A0V43_11320.
15) (S)-Hydroxydecanoyl-CoA <=> 3-Oxodecanoyl-CoA. (S)-Hydroxydecanoyl-CoA + NAD+ <=> 3-Oxodecanoyl-CoA + NADH + H+ (R04743, EC 1.1.1.35). Catalysed by 3-hydroxyacyl-CoA dehydrogenase: A0V43_12930.
16) 3-Oxodecanoyl-CoA <=> Octanoyl-CoA + Acetyl-CoA. Octanoyl-CoA + Acetyl-CoA <=> CoA + 3-Oxodecanoyl-CoA (R03778, EC 2.3.1.16). Catalysed by acetyl-CoA acyltransferase: A0V43_03735, A0V43_12925.
17) Octanoyl-CoA => trans-Oct-2-enoyl-CoA. Octanoyl-CoA + FAD <=> trans-Oct-2-enoyl-CoA + FADH2 (R03777, EC 1.3.8.7). Catalysed by acyl-CoA dehydrogenase: A0V43_02315, A0V43_03720, A0V43_11810.
18) trans-Oct-2-enoyl-CoA <=> (S)-3-Hydroxyoctanoyl-CoA. (S)-3-Hydroxyoctanoyl-CoA <=> trans-Oct-2-enoyl-CoA + H2O (R04746, EC 4.2.1.17). Catalysed by enoyl-CoA hydratase: A0V43_07845; enoyl-CoA hydratase: A0V43_11320.
19) (S)-3-Hydroxyoctanoyl-CoA <=> 3-Oxooctanoyl-CoA. (S)-3-Hydroxyoctanoyl-CoA + NAD+ <=> 3-Oxooctanoyl-CoA + NADH + H+ (R04745, EC 1.1.1.35). Catalysed by 3-hydroxyacyl-CoA dehydrogenase: A0V43_12930.
20) 3-Oxooctanoyl-CoA <=> Hexanoyl-CoA + Acetyl-CoA. Hexanoyl-CoA + Acetyl-CoA <=> CoA + 3-Oxooctanoyl-CoA (R04747, EC 2.3.1.16). Catalysed by acetyl-CoA acyltransferase: A0V43_03735, A0V43_12925.
21) Hexanoyl-CoA => trans-Hex-2-enoyl-CoA. Hexanoyl-CoA + FAD <=> trans-Hex-2-enoyl-CoA + FADH2 (R04751, EC 1.3.8.1, 1.3.8.7). Catalysed by butyryl-CoA dehydrogenase: A0V43_14645; acyl-CoA dehydrogenase: A0V43_02315, A0V43_03720, A0V43_11810.
22) trans-Hex-2-enoyl-CoA <=> (S)-Hydroxyhexanoyl-CoA. (S)-Hydroxyhexanoyl-CoA <=> trans-Hex-2-enoyl-CoA + H2O (R04749, EC 4.2.1.17). Catalysed by enoyl-CoA hydratase: A0V43_07845.
23) (S)-Hydroxyhexanoyl-CoA <=> 3-Oxohexanoyl-CoA. (S)-Hydroxyhexanoyl-CoA + NAD+ <=> 3-Oxohexanoyl-CoA + NADH + H+ (R04748, EC 1.1.1.35). Catalysed by 3-hydroxyacyl-CoA dehydrogenase: A0V43_12930.
24) 3-Oxohexanoyl-CoA <=> Butanoyl-CoA + Acetyl-CoA. Acetyl-CoA + Butanoyl-CoA <=> CoA + 3-Oxohexanoyl-CoA (R01177, EC 2.3.1.16, 2.3.1.9). Catalysed by acetyl-CoA C-acetyltransferase: A0V43_14660; acetyl-CoA acyltransferase: A0V43_03735, A0V43_12925.
25) Butanoyl-CoA <=> Crotonoyl-CoA. Butanoyl-CoA + FAD <=> FADH2 + Crotonoyl-CoA (R01175, EC 1.3.8.1, 1.3.8.7). Catalysed by butyryl-CoA dehydrogenase: A0V43_14645; acyl-CoA dehydrogenase: A0V43_02315, A0V43_03720, A0V43_11810.
26) Crotonoyl-CoA <=> (S)-3-Hydroxybutanoyl-CoA. (S)-3-Hydroxybutanoyl-CoA <=> Crotonoyl-CoA + H2O (R03026, EC 4.2.1.17). Catalysed by enoyl-CoA hydratase: A0V43_07845; enoyl-CoA hydratase: A0V43_11320.
27) (S)-3-Hydroxybutanoyl-CoA <=> Acetoacetyl-CoA. (S)-3-Hydroxybutanoyl-CoA + NAD+ <=> Acetoacetyl-CoA + NADH + H+ (R01975, EC 1.1.1.35). Catalysed by 3-hydroxyacyl-CoA dehydrogenase: A0V43_12930.
28) Acetoacetyl-CoA <=> Acetyl-CoA. 2 Acetyl-CoA <=> CoA + Acetoacetyl-CoA (R00238, EC 2.3.1.16, 2.3.1.9). Catalysed by acetyl-CoA C-acetyltransferase: A0V43_14660; acetyl-CoA acyltransferase: A0V43_03735, A0V43_12925.

[Reaction sequence 2 (genes listed for only part of it)]
1) Acetyl-CoA => Malonyl-CoA. ATP + Acetyl-CoA + HCO3- <=> ADP + Orthophosphate + Malonyl-CoA (R00742, EC 6.4.1.2). Catalysed by acetyl-CoA carboxylase, biotin carboxylase subunit: A0V43_05335, A0V43_09870; acetyl-CoA carboxylase carboxyl transferase subunit alpha: A0V43_11640; acetyl-CoA carboxylase carboxyl transferase subunit beta: A0V43_11645; acetyl-CoA carboxylase biotin carboxyl carrier protein: A0V43_05340, A0V43_09875.
2) Malonyl-CoA => Malonyl-[acyl-carrier protein]. Malonyl-CoA + Acyl-carrier protein <=> CoA + Malonyl-[acyl-carrier protein] (R01626, EC 2.3.1.39). Catalysed by [acyl-carrier-protein] S-malonyltransferase: A0V43_03085.
3) From the substrate of step 1: Acetyl-CoA => Acetyl-[acyl-carrier protein]. Reaction R01624. No gene is listed for this step.
4) Acetyl-[acyl-carrier protein] + Malonyl-[acyl-carrier protein] => Acetoacetyl-[acp]. Reaction R04355. No gene is listed for this step.
* Alternative to steps 3-4: Acetyl-CoA + Malonyl-[acyl-carrier protein] => Acetoacetyl-[acp]. Acetyl-CoA + Malonyl-[acyl-carrier protein] <=> Acetoacetyl-[acp] + CoA + CO2 (R10707, EC 2.3.1.180). Catalysed by 3-oxoacyl-[acyl-carrier-protein] synthase III: A0V43_01440.

[Further reactions]
* Acetoacetyl-[acp] => (3R)-3-Hydroxybutanoyl-[acyl-carrier protein]. (3R)-3-Hydroxybutanoyl-[acyl-carrier protein] + NADP+ <=> Acetoacetyl-[acp] + NADPH + H+ (R04533, EC 1.1.1.100). Catalysed by 3-oxoacyl-[acyl-carrier protein] reductase: A0V43_02305, fabG (A0V43_03585), A0V43_05595, fabG (A0V43_11705), A0V43_11800.
* (3R)-3-Hydroxybutanoyl-[acyl-carrier protein] => But-2-enoyl-[acyl-carrier protein]. (3R)-3-Hydroxybutanoyl-[acyl-carrier protein] <=> But-2-enoyl-[acyl-carrier protein] + H2O (R04428, EC 4.2.1.59). Catalysed by 3-hydroxyacyl-[acyl-carrier-protein] dehydratase: A0V43_14340.
* But-2-enoyl-[acyl-carrier protein] => Butyryl-[acp]. Butyryl-[acp] + NAD+ <=> But-2-enoyl-[acyl-carrier protein] + NADH + H+ (R04429, EC 1.3.1.9). Catalysed by enoyl-[acyl-carrier protein] reductase II: A0V43_07815.
* But-2-enoyl-[acyl-carrier protein] => Butyryl-[acp]. Butyryl-[acp] + NADP+ <=> But-2-enoyl-[acyl-carrier protein] + NADPH + H+ (R04430, EC 1.3.1.104). Catalysed by enoyl-[acyl-carrier protein] reductase III: A0V43_18130.
* 3-Oxohexanoyl-[acp] => (3R)-3-Hydroxyhexanoyl-[acyl-carrier protein]. (3R)-3-Hydroxyhexanoyl-[acyl-carrier protein] + NADP+ <=> 3-Oxohexanoyl-[acp] + NADPH + H+ (R04953, EC 1.1.1.100). Catalysed by 3-oxoacyl-[acyl-carrier protein] reductase: A0V43_02305, fabG, A0V43_05595, A0V43_11800.
* (3R)-3-Hydroxyhexanoyl-[acyl-carrier protein] => trans-Hex-2-enoyl-[acp]. (3R)-3-Hydroxyhexanoyl-[acyl-carrier protein] <=> trans-Hex-2-enoyl-[acp] + H2O (R04954, EC 4.2.1.59). Catalysed by 3-hydroxyacyl-[acyl-carrier-protein] dehydratase: A0V43_14340.
* trans-Hex-2-enoyl-[acp] => Hexanoyl-[acp]. Hexanoyl-[acp] + NAD+ <=> trans-Hex-2-enoyl-[acp] + NADH + H+ (R04955, EC 1.3.1.9). Catalysed by enoyl-[acyl-carrier protein] reductase II: A0V43_07815.
* trans-Hex-2-enoyl-[acp] => Hexanoyl-[acp]. Hexanoyl-[acp] + NADP+ <=> trans-Hex-2-enoyl-[acp] + NADPH + H+ (R04956, EC 1.3.1.104). Catalysed by enoyl-[acyl-carrier protein] reductase III: A0V43_18130.
* 3-Oxooctanoyl-[acp] => (3R)-3-Hydroxyoctanoyl-[acyl-carrier protein]. (3R)-3-Hydroxyoctanoyl-[acyl-carrier protein] + NADP+ <=> 3-Oxooctanoyl-[acp] + NADPH + H+ (R04536, EC 1.1.1.100). Catalysed by 3-oxoacyl-[acyl-carrier protein] reductase: A0V43_02305, fabG, A0V43_05595, A0V43_11800.
* (3R)-3-Hydroxyoctanoyl-[acyl-carrier protein] => trans-Oct-2-enoyl-[acp]. (3R)-3-Hydroxyoctanoyl-[acyl-carrier protein] <=> trans-Oct-2-enoyl-[acp] + H2O (R04537, EC 4.2.1.59). Catalysed by 3-hydroxyacyl-[acyl-carrier-protein] dehydratase: A0V43_14340.
* trans-Oct-2-enoyl-[acp] => Octanoyl-[acp]. Octanoyl-[acp] + NAD+ <=> trans-Oct-2-enoyl-[acp] + NADH + H+ (R04958, EC 1.3.1.9). Catalysed by enoyl-[acyl-carrier protein] reductase II: A0V43_07815.
* trans-Oct-2-enoyl-[acp] => Octanoyl-[acp]. Octanoyl-[acp] + NADP+ <=> trans-Oct-2-enoyl-[acp] + NADPH + H+ (R04959, EC 1.3.1.104). Catalysed by enoyl-[acyl-carrier protein] reductase III: A0V43_18130.
* 3-Oxodecanoyl-[acp] => (3R)-3-Hydroxydecanoyl-[acyl-carrier protein]. (3R)-3-Hydroxydecanoyl-[acyl-carrier protein] + NADP+ <=> 3-Oxodecanoyl-[acp] + NADPH (R04534, EC 1.1.1.100). Catalysed by 3-oxoacyl-[acyl-carrier protein] reductase: A0V43_02305, fabG, A0V43_05595, A0V43_11800.
* (3R)-3-Hydroxydecanoyl-[acyl-carrier protein] => trans-Dec-2-enoyl-[acp]. (3R)-3-Hydroxydecanoyl-[acyl-carrier protein] <=> trans-Dec-2-enoyl-[acp] + H2O (R04535, EC 4.2.1.59). Catalysed by 3-hydroxyacyl-[acyl-carrier-protein] dehydratase: A0V43_14340.
* trans-Dec-2-enoyl-[acp] => Decanoyl-[acp]. Decanoyl-[acp] + NAD+ <=> trans-Dec-2-enoyl-[acp] + NADH + H+ (R04961, EC 1.3.1.9). Catalysed by enoyl-[acyl-carrier protein] reductase II: A0V43_07815.
* trans-Dec-2-enoyl-[acp] => Decanoyl-[acp]. Decanoyl-[acp] + NADP+ <=> trans-Dec-2-enoyl-[acp] + NADPH + H+ (R04962, EC 1.3.1.104). Catalysed by enoyl-[acyl-carrier protein] reductase III: A0V43_18130.
* 3-Oxododecanoyl-[acp] => (3R)-3-Hydroxydodecanoyl-[acyl-carrier protein]. (3R)-3-Hydroxydodecanoyl-[acyl-carrier protein] + NADP+ <=> 3-Oxododecanoyl-[acp] + NADPH + H+ (R04964, EC 1.1.1.100). Catalysed by 3-oxoacyl-[acyl-carrier protein] reductase: A0V43_02305, fabG, A0V43_05595, A0V43_11800.
* (3R)-3-Hydroxydodecanoyl-[acyl-carrier protein] => trans-Dodec-2-enoyl-[acp]. (3R)-3-Hydroxydodecanoyl-[acyl-carrier protein] <=> trans-Dodec-2-enoyl-[acp] + H2O (R04965, EC 4.2.1.59). Catalysed by 3-hydroxyacyl-[acyl-carrier-protein] dehydratase: A0V43_14340.
* trans-Dodec-2-enoyl-[acp] => Dodecanoyl-[acyl-carrier protein]. Dodecanoyl-[acyl-carrier protein] + NAD+ <=> trans-Dodec-2-enoyl-[acp] + NADH + H+ (R04724, EC 1.3.1.9). Catalysed by enoyl-[acyl-carrier protein] reductase II: A0V43_07815.
* trans-Dodec-2-enoyl-[acp] => Dodecanoyl-[acyl-carrier protein]. Dodecanoyl-[acyl-carrier protein] + NADP+ <=> trans-Dodec-2-enoyl-[acp] + NADPH + H+ (R04725, EC 1.3.1.104). Catalysed by enoyl-[acyl-carrier protein] reductase III: A0V43_18130.
* 3-Oxotetradecanoyl-[acp] => (3R)-3-Hydroxytetradecanoyl-[acyl-carrier protein]. (3R)-3-Hydroxytetradecanoyl-[acyl-carrier protein] + NADP+ <=> 3-Oxotetradecanoyl-[acp] + NADPH + H+ (R04566, EC 1.1.1.100). Catalysed by 3-oxoacyl-[acyl-carrier protein] reductase: A0V43_02305, fabG, A0V43_05595, A0V43_11800.
* (3R)-3-Hydroxytetradecanoyl-[acyl-carrier protein] => trans-Tetradec-2-enoyl-[acp]. (3R)-3-Hydroxytetradecanoyl-[acyl-carrier protein] <=> trans-Tetradec-2-enoyl-[acp] + H2O (R04568, EC 4.2.1.59). Catalysed by 3-hydroxyacyl-[acyl-carrier-protein] dehydratase: A0V43_14340.
* trans-Tetradec-2-enoyl-[acp] => Tetradecanoyl-[acp]. Tetradecanoyl-[acp] + NAD+ <=> trans-Tetradec-2-enoyl-[acp] + NADH + H+ (R04966, EC 1.3.1.9). Catalysed by enoyl-[acyl-carrier protein] reductase II: A0V43_07815.
* trans-Tetradec-2-enoyl-[acp] => Tetradecanoyl-[acp]. Tetradecanoyl-[acp] + NADP+ <=> trans-Tetradec-2-enoyl-[acp] + NADPH + H+ (R04967, EC 1.3.1.104). Catalysed by enoyl-[acyl-carrier protein] reductase III: A0V43_18130.
* 3-Oxohexadecanoyl-[acp] => (3R)-3-Hydroxypalmitoyl-[acyl-carrier protein]. (3R)-3-Hydroxypalmitoyl-[acyl-carrier protein] + NADP+ <=> 3-Oxohexadecanoyl-[acp] + NADPH + H+ (R04543, EC 1.1.1.100). Catalysed by 3-oxoacyl-[acyl-carrier protein] reductase: A0V43_02305, fabG, A0V43_05595, A0V43_11800.
* (3R)-3-Hydroxypalmitoyl-[acyl-carrier protein] => trans-Hexadec-2-enoyl-[acp]. (3R)-3-Hydroxypalmitoyl-[acyl-carrier protein] <=> trans-Hexadec-2-enoyl-[acp] + H2O (R04544, EC 4.2.1.59). Catalysed by 3-hydroxyacyl-[acyl-carrier-protein] dehydratase: A0V43_14340.
* trans-Hexadec-2-enoyl-[acp] => Hexadecanoyl-[acp]. Hexadecanoyl-[acp] + NAD+ <=> trans-Hexadec-2-enoyl-[acp] + NADH + H+ (R04969, EC 1.3.1.9). Catalysed by enoyl-[acyl-carrier protein] reductase II: A0V43_07815.
* trans-Hexadec-2-enoyl-[acp] => Hexadecanoyl-[acp]. Hexadecanoyl-[acp] + NADP+ <=> trans-Hexadec-2-enoyl-[acp] + NADPH + H+ (R04970, EC 1.3.1.104). Catalysed by enoyl-[acyl-carrier protein] reductase III: A0V43_18130.
* Hexadecanoic acid => Palmitoyl-CoA. ATP + Hexadecanoic acid + CoA <=> AMP + Palmitoyl-CoA + Diphosphate (R01280, EC 6.2.1.3). Catalysed by long-chain-fatty-acid---CoA ligase: A0V43_00700, A0V43_02325, A0V43_07685, A0V43_08605, A0V43_11330, A0V43_11820.
* 3-Oxostearoyl-[acp] => (3R)-3-Hydroxyoctadecanoyl-[acyl-carrier protein]. 3-Oxostearoyl-[acp] + NADPH + H+ <=> (3R)-3-Hydroxyoctadecanoyl-[acyl-carrier protein] + NADP+ (R07763, EC 1.1.1.100). Catalysed by 3-oxoacyl-[acyl-carrier protein] reductase: A0V43_02305, fabG, A0V43_05595, A0V43_11800.
* (3R)-3-Hydroxyoctadecanoyl-[acyl-carrier protein] => (2E)-Octadecenoyl-[acp]. (3R)-3-Hydroxyoctadecanoyl-[acyl-carrier protein] <=> (2E)-Octadecenoyl-[acp] + H2O (R07764, EC 2.3.1.-, 4.2.1.-). Catalysed by 3-hydroxyacyl-[acyl-carrier-protein] dehydratase: A0V43_14340.
* (2E)-Octadecenoyl-[acp] => Octadecanoyl-[acyl-carrier protein]. (2E)-Octadecenoyl-[acp] + NADH + H+ <=> Octadecanoyl-[acyl-carrier protein] + NAD+ (R07765, EC 1.3.1.9). Catalysed by enoyl-[acyl-carrier protein] reductase II: A0V43_07815.

Name of this pathway: Fatty acid metabolism - Geobacillus sp. JS12
KEGG pathway gej01212
Class: Pathway map

[Modules complete in this genome]
* beta-Oxidation, acyl-CoA synthesis (M00086)
* Fatty acid biosynthesis, initiation (M00082)
* beta-Oxidation (M00087)
